Haemophilus_influenzae_Rd_KW20_SEED_model (yw595/SEED): Mevalonate Branch of Isoprenoid Biosynthesis
Organism: Haemophilus influenzae Rd KW20
9 reactions and 7 genes.

- Pyruvate + H+ + Glyceraldehyde3-phosphate -> CO2 + 1-deoxy-D-xylulose5-phosphate in the cytosol. 1-Deoxy-D-xylulose-5-phosphate pyruvate-lyase (carboxylating) (EC 2.2.1.7), encoded by peg.1373.
- NADP + 2-C-methyl-D-erythritol4-phosphate <-> NADPH + H+ + 1-deoxy-D-xylulose5-phosphate in the cytosol. 1-Deoxy-D-xylulose-5-phosphate isomeroreductase (EC 1.1.1.267), encoded by peg.775.
- NADPH + H+ + 1-Hydroxy-2-methyl-2-butenyl 4-diphosphate -> H2O + NADP + Isopentenyldiphosphate in the cytosol. isopentenyl-diphosphate:NAD(P)+ oxidoreductase (EC 1.17.1.2), encoded by peg.971.
- 7 Isopentenyldiphosphate + trans,trans,cis-Geranylgeranyl diphosphate -> 7 PPi + Bactoprenyl diphosphate in the cytosol. di-trans,poly-cis-Decaprenyl-diphosphate:isopentenyl-diphosphate (EC 2.5.1.31), encoded by peg.886.
- Isopentenyldiphosphate + Farnesyldiphosphate -> PPi + trans,trans,cis-Geranylgeranyl diphosphate in the cytosol. Farnesyl diphosphate:Isopentenyl diphosphate farnesyl transferase (EC 2.5.1.-), encoded by peg.886.
- NADPH + H+ + 1-Hydroxy-2-methyl-2-butenyl 4-diphosphate -> H2O + NADP + DMAPP in the cytosol. dimethyallyl diphosphate:NADP+ oxidoreductase (EC 1.17.1.2), encoded by peg.971.
- CTP + 2-C-methyl-D-erythritol4-phosphate <-> PPi + 4--cytidine5-diphospho-2-C-methyl-D-erythritol in the cytosol. CTP: 2-C-Methyl-D-erythritol 4-phosphate cytidylyltransferase (EC 2.7.7.60), encoded by peg.642.
- ATP + 4--cytidine5-diphospho-2-C-methyl-D-erythritol <-> ADP + 2-phospho-4--cytidine5-diphospho-2-C-methyl-D-erythritol in the cytosol. ATP: 4-(Cytidine 5'-diphospho)-2-C-methyl-D-erythritol (EC 2.7.1.148), encoded by peg.1524.
- 2-phospho-4--cytidine5-diphospho-2-C-methyl-D-erythritol <-> CMP + 2-C-methyl-D-erythritol2-4-cyclodiphosphate in the cytosol. 2-Phospho-4-(cytidine 5'-diphospho)-2-C-methyl-D-erythritol (EC 4.6.1.12), encoded by peg.641.

Genes: peg.641, peg.1524, peg.886, peg.1373, peg.971, peg.775, peg.642